EMBL GEMs Rhizobium leguminosarum bv trifolii WSM1689: Glycine and Serine Metabolism
Organism: Rhizobium leguminosarum bv trifolii WSM1689
10 reactions and 16 genes.
The model file names no subsystems; reactions are grouped by the subsystem or pathway that their identifiers have in BiGG, VMH, KEGG or MetaCyc, so a group may be only a fragment of its pathway.

1. D-serine dehydrogenase (DSERDHr)
   NADP+ + D-Serine <=> 2-Aminomalonate semialdehyde + H+ + NADPH  (cytosol)
   Genes: WP_025398262.1

2. L-serine dehydrogenase (LSERDHr), EC 1.1.1.276
   NADP+ + L-Serine <=> 2-Aminomalonate semialdehyde + H+ + NADPH  (cytosol)
   Genes: WP_025396773.1 or WP_025398262.1

3. Glycerate kinase (GLYCK2), EC 2.7.1.31
   ATP + (R)-Glycerate => D-Glycerate 2-phosphate + ADP + H+  (cytosol)
   Genes: WP_025394241.1

4. Phosphoglycerate dehydrogenase (PGCD), EC 1.1.1.95
   3-Phospho-D-glycerate + NAD+ => 3-Phosphohydroxypyruvate + H+ + NADH  (cytosol)
   Genes: WP_025395908.1 or WP_025397089.1 or WP_025398159.1 or WP_025398387.1

5. Phosphoserine transaminase (PSERT), EC 2.6.1.52
   3-Phosphohydroxypyruvate + L-Glutamate => 2-Oxoglutarate + O-Phospho-L-serine  (cytosol)
   Genes: WP_025395909.1

6. Phosphoserine phosphatase (L-serine) (PSP_L), EC 3.1.3.3
   H2O + O-Phospho-L-serine => Phosphate + L-Serine  (cytosol)
   Genes: WP_025395262.1

7. Glycine hydroxymethyltransferase, reversible (GHMT2r), EC 2.1.2.1
   L-Serine + 5,6,7,8-Tetrahydrofolate <=> Glycine + H2O + 5,10-Methylenetetrahydrofolate  (cytosol)
   Genes: WP_025394022.1

8. Glycine C-acetyltransferase (GLYAT), EC 2.3.1.37
   Acetyl-CoA + Glycine <=> L-2-Amino-3-oxobutanoate + CoA  (cytosol)
   Genes: WP_025395401.1

9. L-serine deaminase (SERD_L), EC 4.3.1.19
   L-Serine => Ammonium + Pyruvate  (cytosol)
   Genes: WP_025393405.1 or WP_025394667.1 or WP_025396472.1 or WP_025397306.1

10. L-threonine dehydrogenase (THRD), EC 1.1.1.103
   NAD+ + L-Threonine => L-2-Amino-3-oxobutanoate + H+ + NADH  (cytosol)
   Genes: WP_025395400.1

Genes: WP_025398262.1, WP_025394022.1, WP_025395401.1, WP_025394241.1, WP_025396773.1, WP_025395908.1, WP_025397089.1, WP_025398159.1, WP_025398387.1, WP_025395909.1, WP_025395262.1, WP_025393405.1, WP_025394667.1, WP_025396472.1, WP_025397306.1, WP_025395400.1